One subsystem of 778_or_mb1_mdr_rdr_dp_mb2_lib_bz_fix (JorgeAEP/JorgeEspejel_MasterThesis), a genome-scale metabolic model of an organism or community that the file does not name: 11 reactions and 11 genes.
The model file names no subsystems; reactions are grouped by the subsystem or pathway that their identifiers have in BiGG, VMH, KEGG or MetaCyc, so a group may be only a fragment of its pathway.

1. 3-deoxy -D-manno-octulosonic -acid 8-phosphate synthase, EC 2.5.1.55
   D-Arabinose 5-phosphate + H2O + Phosphoenolpyruvate => 3-Deoxy-D-manno-octulosonate 8-phosphate + Phosphate  (cytosol)
   Genes: CMBLPF_01770 or CMBLPF_03423
   Rhea 14053, 14054; KEGG R03254; MetaNetX MNXR141202

2. 3-deoxy-manno-octulosonate-8-phosphatase, EC 3.1.3.45
   H2O + 3-Deoxy-D-manno-octulosonate 8-phosphate => 3-Deoxy-D-manno-2-octulosonate + Phosphate  (cytosol)
   Rhea 11500, 11501; MetaNetX MNXR141191

3. 3-deoxy-manno-octulosonate cytidylyltransferase, EC 2.7.7.38
   CTP + 3-Deoxy-D-manno-2-octulosonate => CMP-3-deoxy-D-manno-octulosonate + Diphosphate  (cytosol)
   Genes: CMBLPF_00242
   Rhea 23448, 23449; MetaNetX MNXR100932

4. 3-deoxy-D-manno-octulosonic acid transferase, EC 2.4.99.12
   CMP-3-deoxy-D-manno-octulosonate + 2,3,2'3'-Tetrakis(beta-hydroxymyristoyl)-D-glucosaminyl-1,6-beta-D-glucosamine 1,4'-bisphosphate => CMP + H+ + KDO-lipid IV(A)  (cytosol)
   Genes: CMBLPF_00946
   Rhea 28066, 28067; KEGG R04658; MetaNetX MNXR101683

5. 3-deoxy-D-manno-octulosonic acid transferase, EC 2.4.99.13
   CMP-3-deoxy-D-manno-octulosonate + KDO-lipid IV(A) => CMP + H+ + KDO(2)-lipid IV(A)  (cytosol)
   Genes: CMBLPF_00946
   Rhea 28062, 28063; KEGG R05074, R06285; MetaNetX MNXR101684

6. UDP-N-acetylglucosamine acyltransferase, EC 2.3.1.129
   (R)-3-Hydroxytetradecanoyl-[acyl-carrier protein] + UDP-N-acetyl-D-glucosamine <=> Acyl carrier protein + UDP-3-O-(3-hydroxytetradecanoyl)-N-acetylglucosamine  (cytosol)
   Genes: CMBLPF_01403 or CMBLPF_01840 or (CMBLPF_01403 and CMBLPF_01840)
   KEGG R04567; MetaNetX MNXR105028

7. UDP-3-O-acetylglucosamine deacetylase, EC 3.5.1.108
   H2O + UDP-3-O-(3-hydroxytetradecanoyl)-N-acetylglucosamine => Acetate + UDP-3-O-(3-hydroxytetradecanoyl)-D-glucosamine  (cytosol)
   Genes: CMBLPF_02660
   Rhea 25209, 25210; KEGG R04587; MetaNetX MNXR105110

8. UDP-3-O-(3-hydroxymyristoyl)glucosamine acyltransferase, EC 2.3.1.191
   (R)-3-Hydroxytetradecanoyl-[acyl-carrier protein] + UDP-3-O-(3-hydroxytetradecanoyl)-D-glucosamine => Acyl carrier protein + H+ + UDP-2,3-bis(3-hydroxytetradecanoyl)glucosamine  (cytosol)
   Genes: CMBLPF_01838
   KEGG R04550; MetaNetX MNXR105007

9. Lipid A disaccaride synthase, EC 2.4.1.182
   2,3-Bis(3-hydroxytetradecanoyl)-beta-D-glucosaminyl 1-phosphate + UDP-2,3-bis(3-hydroxytetradecanoyl)glucosamine => H+ + Lipid A Disaccharide + UDP  (cytosol)
   Genes: CMBLPF_01842
   Rhea 22668, 22669; KEGG R04606; MetaNetX MNXR101119

10. Tetraacyldisaccharide 4'kinase, EC 2.7.1.130
   ATP + Lipid A Disaccharide => ADP + H+ + 2,3,2'3'-Tetrakis(beta-hydroxymyristoyl)-D-glucosaminyl-1,6-beta-D-glucosamine 1,4'-bisphosphate  (cytosol)
   Genes: CMBLPF_00949
   Rhea 20700, 20701; KEGG R04657; MetaNetX MNXR104762

11. UDP-sugar hydrolase, EC 3.6.1.54
   H2O + UDP-2,3-bis(3-hydroxytetradecanoyl)glucosamine => 2 H+ + 2,3-Bis(3-hydroxytetradecanoyl)-beta-D-glucosaminyl 1-phosphate + UMP  (cytosol)
   Genes: CMBLPF_02347
   Rhea 25213, 25214; KEGG R04549; MetaNetX MNXR105170

Genes: CMBLPF_00242, CMBLPF_01770, CMBLPF_03423, CMBLPF_01842, CMBLPF_00946, CMBLPF_00949, CMBLPF_01838, CMBLPF_01403, CMBLPF_01840, CMBLPF_02660, CMBLPF_02347

Subsystem: Lipopolysaccharide Biosynthesis / Recycling